One subsystem of Model Exported from COBRA Toolbox (emilpaulitz/PCM), a genome-scale metabolic model of an organism or community that the file does not name: 4 reactions.

1. L-ornithine:2-oxo-acid aminotransferase
   alpha-Ketoglutarate, 2-Oxoglutarate + L-Ornithine + H+, proton -> Glutamate + L-glutamic  (chloroplast)
   Note: Evidence and GPR from Uniprot or BRENDA

2. L-ornithine:2-oxo-acid aminotransferase (reversible)
   Glutamate + L-glutamic -> alpha-Ketoglutarate, 2-Oxoglutarate + L-Ornithine + H+, proton  (chloroplast)
   Note: Evidence and GPR from Uniprot or BRENDA

3. (spontaneous) (reversible)
   H2O, water + H+, proton + (S)-1-pyrroline-5-carboxylate -> L-glutamic  (chloroplast)

4. (spontaneous)
   L-glutamic -> H2O, water + H+, proton + (S)-1-pyrroline-5-carboxylate  (chloroplast)

Subsystem: MetaCyc:L-proline biosynthesis III (from L-ornithine)